Vitamins and Cofactor Biosynthesis in endosymbiont of Bathymodiolus septemdierum str Myojin knoll Myojin Knoll
Subsystem of EMBL GEMs endosymbiont of Bathymodiolus septemdierum str Myojin knoll Myojin Knoll, a genome-scale metabolic model of endosymbiont of Bathymodiolus septemdierum str Myojin knoll Myojin Knoll. It holds 4 reactions and 2 genes.
The model file names no subsystems; reactions are grouped by the subsystem or pathway that their identifiers have in BiGG, VMH, KEGG or MetaCyc, so a group may be only a fragment of its pathway.

- 4-Amino-5-hydroxymethyl-2-methylpyrimidine + CTP => 4-Amino-2-methyl-5-phosphomethylpyrimidine + CDP + H+ in the cytosol. Hydroxymethylpyrimidine kinase (CTP), encoded by WP_066042555.1.
- 4-Amino-5-hydroxymethyl-2-methylpyrimidine + UTP => 4-Amino-2-methyl-5-phosphomethylpyrimidine + H+ + UDP in the cytosol. Hydroxymethylpyrimidine kinase (UTP), encoded by WP_066042555.1.
- 4-Amino-5-hydroxymethyl-2-methylpyrimidine + GTP => 4-Amino-2-methyl-5-phosphomethylpyrimidine + GDP + H+ in the cytosol. Hydroxymethylpyrimidine kinase (GTP), encoded by WP_066042555.1.
- D-4'-Phosphopantothenate + CTP + L-Cysteine => N-((R)-4-Phosphopantothenoyl)-L-cysteine + CDP + H+ + Phosphate in the cytosol. Phosphopantothenate-cysteine ligase (EC 6.3.2.5), encoded by WP_066043565.1.

Genes: WP_066042555.1, WP_066043565.1